A KEGG organism pathway
Organism: Actinomyces sp. oral taxon 897 (Prokaryotes > Bacteria > Actinomycetota > Actinomyces)
Derived from the reference map by orthology, which does not show that the pathway is active here.

## Reaction sequence 1
Step 1: Carbamoyl phosphate + L-Ornithine => L-Citrulline. Carbamoyl phosphate + L-Ornithine <=> Orthophosphate + L-Citrulline (R01398, EC 2.1.3.3). Catalysed by ornithine carbamoyltransferase: argF (C3V41_07180).
Step 2: L-Citrulline + L-Aspartate => N-(L-Arginino)succinate. ATP + L-Citrulline + L-Aspartate <=> AMP + Diphosphate + N-(L-Arginino)succinate (R01954, EC 6.3.4.5). Catalysed by argininosuccinate synthase: C3V41_02300.
Step 3: N-(L-Arginino)succinate => L-Arginine + Fumarate. N-(L-Arginino)succinate <=> Fumarate + L-Arginine (R01086, EC 4.3.2.1). Catalysed by argininosuccinate lyase: argH (C3V41_02320).

## Reaction sequence 2 (genes listed for only part of it)
Step 1: Ammonia => L-Glutamine. ATP + L-Glutamate + Ammonia <=> ADP + Orthophosphate + L-Glutamine (R00253, EC 6.3.1.2). Catalysed by glutamine synthetase: glnA (C3V41_04055), glnA (C3V41_04085).
Step 2: L-Glutamine => Carbamoyl phosphate. 2 ATP + L-Glutamine + HCO3- + H2O <=> 2 ADP + Orthophosphate + L-Glutamate + Carbamoyl phosphate (R00575, EC 6.3.5.5). Catalysed by carbamoyl-phosphate synthase large subunit: carB (C3V41_03565); carbamoyl-phosphate synthase small subunit: C3V41_03570.
Step 3: Carbamoyl phosphate => L-Citrulline. Reaction R01398 (argF), as in step 1 of reaction sequence 1.
Step 4: L-Citrulline => N-(L-Arginino)succinate. Reaction R01954 (C3V41_02300), as in step 2 of reaction sequence 1.
Step 5: N-(L-Arginino)succinate => L-Arginine. Reaction R01086 (argH), as in step 3 of reaction sequence 1.
Step 6: L-Arginine => CO2 + Ammonia. Reaction R13308. No gene is listed for this step.

## Reaction sequence 3 (genes listed for only part of it)
Step 1: L-Glutamate => N-Acetyl-L-glutamate. Acetyl-CoA + L-Glutamate <=> CoA + N-Acetyl-L-glutamate (R00259, EC 2.3.1.1). Catalysed by glutamate N-acetyltransferase / amino-acid N-acetyltransferase: C3V41_02280.
Step 2: N-Acetyl-L-glutamate => N-Acetyl-L-glutamate 5-phosphate. ATP + N-Acetyl-L-glutamate <=> ADP + N-Acetyl-L-glutamate 5-phosphate (R02649, EC 2.7.2.8). Catalysed by acetylglutamate kinase: argB (C3V41_02285).
Step 3: N-Acetyl-L-glutamate 5-phosphate => N-Acetyl-L-glutamate 5-semialdehyde. Reaction R03443. No gene is listed for this step.
Step 4: N-Acetyl-L-glutamate 5-semialdehyde => N-Acetylornithine. N-Acetylornithine + 2-Oxoglutarate <=> N-Acetyl-L-glutamate 5-semialdehyde + L-Glutamate (R02283, EC 2.6.1.11). Catalysed by acetylornithine/N-succinyldiaminopimelate aminotransferase: C3V41_02290.
Step 5: N-Acetylornithine <=> L-Ornithine. N-Acetylornithine + L-Glutamate <=> L-Ornithine + N-Acetyl-L-glutamate (R02282, EC 2.3.1.35). Catalysed by glutamate N-acetyltransferase / amino-acid N-acetyltransferase: C3V41_02280.

## Further reactions
- Ammonia <=> Carbamoyl phosphate. ATP + Ammonia + HCO3- <=> ADP + Carbamoyl phosphate + H2O (R00150, EC 2.7.2.2). Catalysed by carbamate kinase: C3V41_05095.
- L-Glutamate <=> Ammonia. L-Glutamate + NADP+ + H2O <=> 2-Oxoglutarate + Ammonia + NADPH + H+ (R00248, EC 1.4.1.4). Catalysed by glutamate dehydrogenase (NADP+): C3V41_11515.
- L-Arginine <=> L-Citrulline. L-Arginine + H2O <=> L-Citrulline + Ammonia (R00552, EC 3.5.3.6). Catalysed by arginine deiminase: C3V41_07185.
- L-Glutamine => Ammonia. L-Glutamine + H2O <=> L-Glutamate + Ammonia (R00256, EC 3.5.1.2, 6.3.5.5). Catalysed by carbamoyl-phosphate synthase large subunit: carB; carbamoyl-phosphate synthase small subunit: C3V41_03570; phosphoribosylformylglycinamidine synthase subunit PurQ / glutaminase: C3V41_11430.
- 2-Oxoglutarate => L-Glutamate. L-Aspartate + 2-Oxoglutarate <=> Oxaloacetate + L-Glutamate (R00355, EC 2.6.1.1). Catalysed by aspartate aminotransferase: C3V41_07145.

This pathway is Arginine biosynthesis - Actinomyces sp. oral taxon 897.
KEGG pathway acto00220
Class: Metabolism > Amino acid metabolism

## Modules complete in this genome
- Arginine biosynthesis, ornithine => arginine (M00844)
